De Novo Triacylglycerol Biosynthesis TG(14:1(9Z)/18:1(11Z)/20:5(5Z,8Z,11Z,14Z,17Z)) (SMP0073230, PW074246)

Organism: Bos taurus
Category: Metabolic

Summary
A triglyceride (TG, triacylglycerol, TAG, or triacylglyceride) is an ester derived from glycerol and three fatty acids. Triglycerides are the main constituents of body fat in humans and other animals, as well as vegetable fat. They are also present in the blood to enable the bidirectional transference of adipose fat and blood glucose from the liver, and are a major component of human skin oils (Wikipedia). De novo biosynthesis of triglycerides is also known as the phosphatidic acid pathway, and it is mainly associated with the liver and adipose tissue. All membrane-localized enzymes are coloured dark green in the image. First, dihydroxyacetone phosphate (or glycerone phosphate) from glycolysis is used by the cytosolic enzyme glycerol-3-phosphate dehydrogenase [NAD(+)] to synthesize sn-glycerol 3-phosphate. Second, the mitochondrial outer membrane enzyme glycerol-3-phosphate acyltransferase esterifies an acyl-group to the sn-1 position of sn-glycerol 3-phosphate to form 1-acyl-sn-glycerol 3-phosphate (lysophosphatidic acid or LPA). The next three steps are localized to the endoplasmic reticulum membrane. The enzyme 1-acyl-sn-glycerol-3-phosphate acyltransferase converts LPA into phosphatidic acid (1,2-diacyl-sn-glycerol 3-phosphate) by esterifying an acyl-group to the sn-2 position of the glycerol backbone. Next, magnesium-dependent phosphatidate phosphatase catalyzes the conversion of phosphatidic acid into diacylglycerol. Last, the enzyme diacylglycerol O-acyltransferase synthesizes triacylglycerol from diacylglycerol and a fatty acyl-CoA.

Reactions
1. NADH + Dihydroxyacetone phosphate + Hydrogen Ion => NAD + Glycerol 3-phosphate; catalysed by Glycerol-3-phosphate dehydrogenase [NAD(+)], cytoplasmic (GPD1)
2. Myristoleoyl-CoA + Glycerol 3-phosphate => Coenzyme A + LPA(14:1(9Z)/0:0); catalysed by Dihydroxyacetone phosphate acyltransferase (GNPAT)
3. Transport: LPA(14:1(9Z)/0:0) [Mitochondrial Outer Membrane] => LPA(14:1(9Z)/0:0) [Endoplasmic Reticulum Membrane]
4. LPA(14:1(9Z)/0:0) + cis-Vaccenoyl-CoA => Coenzyme A + PA(14:1(9Z)/18:1(11Z)); catalysed by 1-acyl-sn-glycerol-3-phosphate acyltransferase alpha (AGPAT1)
5. Water + PA(14:1(9Z)/18:1(11Z)) => DG(14:1(9Z)/18:1(11Z)/0:0) + Phosphate; catalysed by Lipin 1 (LPIN1)
6. Eicosapentaenoyl-CoA + DG(14:1(9Z)/18:1(11Z)/0:0) => Coenzyme A + TG(14:1(9Z)/18:1(11Z)/20:5(5Z,8Z,11Z,14Z,17Z)); catalysed by Diacylglycerol O-acyltransferase 1 (DGAT1)

Linked pathways
Glycolysis via Dihydroxyacetone phosphate

Proteins
Glycerol-3-phosphate dehydrogenase [NAD(+)], cytoplasmic (GPD1, Q5EA88); Dihydroxyacetone phosphate acyltransferase (GNPAT, A4IF87); Lipin 1 (LPIN1, E1BPE8); Diacylglycerol O-acyltransferase 1 (DGAT1, Q8MK44); 1-acyl-sn-glycerol-3-phosphate acyltransferase alpha (AGPAT1, Q95JH2)

Metabolites
Coenzyme A; DG(14:1(9Z)/18:1(11Z)/0:0); Dihydroxyacetone phosphate; Eicosapentaenoyl-CoA; Glycerol 3-phosphate; Hydrogen Ion; LPA(14:1(9Z)/0:0); Myristoleoyl-CoA; NAD; NADH; PA(14:1(9Z)/18:1(11Z)); Phosphate; TG(14:1(9Z)/18:1(11Z)/20:5(5Z,8Z,11Z,14Z,17Z)); Water; cis-Vaccenoyl-CoA